Cardiolipin Biosynthesis CL(14:0/20:3(11Z,14Z,17Z)/18:2(9Z,12Z)/22:5(7Z,10Z,13Z,16Z,19Z)) (SMP0276336)

Organism: Mus musculus
Category: Metabolite Pathway / Metabolic

Description
Cardiolipin (CL) is an important component of the inner mitochondrial membrane where it constitutes about 20% of the total lipid composition. It is essential for the optimal function of numerous enzymes that are involved in mitochondrial energy metabolism (Wikipedia). Cardiolipin biosynthesis occurs mainly in the mitochondria, but there also exists an alternative synthesis route for CDP-diacylglycerol that takes place in the endoplasmic reticulum. This second route may supplement this pathway. All membrane-localized enzymes are coloured dark green in the image. First, dihydroxyacetone phosphate (or glycerone phosphate) from glycolysis is used by the cytosolic enzyme glycerol-3-phosphate dehydrogenase [NAD(+)] to synthesize sn-glycerol 3-phosphate. Second, the mitochondrial outer membrane enzyme glycerol-3-phosphate acyltransferase esterifies an acyl-group to the sn-1 position of sn-glycerol 3-phosphate to form 1-acyl-sn-glycerol 3-phosphate (lysophosphatidic acid or LPA). Third, the enzyme 1-acyl-sn-glycerol-3-phosphate acyltransferase converts LPA into phosphatidic acid (PA or 1,2-diacyl-sn-glycerol 3-phosphate) by esterifying an acyl-group to the sn-2 position of the glycerol backbone. PA is then transferred to the inner mitochondrial membrane to continue cardiolipin synthesis. Fourth, magnesium-dependent phosphatidate cytidylyltransferase catalyzes the conversion of PA into CDP-diacylglycerol. Fifth, CDP-diacylglycerol--glycerol-3-phosphate 3-phosphatidyltransferase synthesizes phosphatidylglycerophosphate (PGP). Sixth, phosphatidylglycerophosphatase and protein-tyrosine phosphatase dephosphorylates PGP to form phosphatidylglycerol (PG). Last, cardiolipin synthase catalyzes the synthesis of cardiolipin by transferring a phosphatidyl group from a second CDP-diacylglycerol to PG. It requires a divalent metal cation cofactor.

Reactions among these elements
1. Dihydroxyacetone phosphate + NADH => Glycerol 3-phosphate + NAD; catalysed by Glycerol-3-phosphate dehydrogenase [NAD(+)], cytoplasmic (Gpd1)
2. Tetradecanoyl-CoA  + Glycerol 3-phosphate => Coenzyme A + LysoPA(14:0/0:0); catalysed by Glycerol-3-phosphate acyltransferase (Gpam), glycerol-3-phosphate acyltransferase

Proteins
Glycerol-3-phosphate dehydrogenase [NAD(+)], cytoplasmic (Gpd1, P13707); Glycerol-3-phosphate dehydrogenase [NAD(+)], cytoplasmic (Gpd1, Q5DTS5); 1-Acyl-sn-glycerol-3-phosphate acyltransferase epsilon (Agpat5, Q9D1E8); 1-acyl-sn-glycerol-3-phosphate acyltransferase epsilon (Agpat5, Q8CGN6); Phosphatidate cytidylyltransferase 2 (Cds2, Q99L43); Phosphatidate cytidylyltransferase 2 (Cds2, Q6NSU1); CDP-diacylglycerol--glycerol-3-phosphate 3-phosphatidyltransferase, mitochondrial (Pgs1, Q8BHF7); CDP-diacylglycerol--glycerol-3-phosphate 3-phosphatidyltransferase, mitochondrial (Pgs1, Q8R4R7); Phosphatidylglycerophosphatase and protein-tyrosine phosphatase 1 (Ptpmt1, Q66GT5); Phosphatidylglycerophosphatase and protein-tyrosine phosphatase 1 (Ptpmt1, Q9D622); Glycerol-3-phosphate acyltransferase; Cardiolipin synthase

Genes in the diagram
Gpam, Crls1

Metabolites
CDP-DG(18:2(9Z,12Z)/22:5(7Z,10Z,13Z,16Z,19Z)); Coenzyme A; Cytidine monophosphate; Cytidine triphosphate; Dihydroxyacetone phosphate; Eicosatrienoyl-CoA; Glycerol 3-phosphate; Hydrogen Ion; LysoPA(14:0/0:0); NAD; NADH; PG(16:0/16:0); Phosphate; Pyrophosphate; Tetradecanoyl-CoA ; Water

References
PMID 3027100, PMID 3755721, PMID 3015943, PMID 1721057, PMID 16682971, PMID 16141072